Organism: Bos taurus
Category: Metabolite Pathway / Metabolic
Propagated by homology from SMP0037996

Description:
A triglyceride (TG, triacylglycerol, TAG, or triacylglyceride) is an ester derived from glycerol and three fatty acids. Triglycerides are the main constituents of body fat in humans and other animals, as well as vegetable fat. They are also present in the blood to enable the bidirectional transference of adipose fat and blood glucose from the liver, and are a major component of human skin oils (Wikipedia). De novo biosynthesis of triglycerides is also known as the phosphatidic acid pathway, and it is mainly associated with the liver and adipose tissue. All membrane-localized enzymes are coloured dark green in the image. First, dihydroxyacetone phosphate (or glycerone phosphate) from glycolysis is used by the cytosolic enzyme glycerol-3-phosphate dehydrogenase [NAD(+)] to synthesize sn-glycerol 3-phosphate. Second, the mitochondrial outer membrane enzyme glycerol-3-phosphate acyltransferase esterifies an acyl-group to the sn-1 position of sn-glycerol 3-phosphate to form 1-acyl-sn-glycerol 3-phosphate (lysophosphatidic acid or LPA). The next three steps are localized to the endoplasmic reticulum membrane. The enzyme 1-acyl-sn-glycerol-3-phosphate acyltransferase converts LPA into phosphatidic acid (1,2-diacyl-sn-glycerol 3-phosphate) by esterifying an acyl-group to the sn-2 position of the glycerol backbone. Next, magnesium-dependent phosphatidate phosphatase catalyzes the conversion of phosphatidic acid into diacylglycerol. Last, the enzyme diacylglycerol O-acyltransferase synthesizes triacylglycerol from diacylglycerol and a fatty acyl-CoA.

Reactions and transport:
1. NADH + Dihydroxyacetone phosphate + Hydrogen Ion => NAD + Glycerol 3-phosphate; catalysed by Glycerol-3-phosphate dehydrogenase [NAD(+)], cytoplasmic (GPD1)
2. Anteisoheneicosanoyl-CoA + Glycerol 3-phosphate => Coenzyme A + LPA(a-21:0/0:0); catalysed by Dihydroxyacetone phosphate acyltransferase (GNPAT)
3. Transport: LPA(a-21:0/0:0) [Mitochondrial Outer Membrane] => LPA(a-21:0/0:0) [Endoplasmic Reticulum Membrane]
4. Pentadecanoyl-CoA + LPA(a-21:0/0:0) => Coenzyme A + PA(a-21:0/15:0); catalysed by 1-acyl-sn-glycerol-3-phosphate acyltransferase alpha (AGPAT1)
5. Water + PA(a-21:0/15:0) => DG(a-21:0/15:0/0:0) + Phosphate; catalysed by Lipin 1 (LPIN1)
6. DG(a-21:0/15:0/0:0) + Anteisoheptadecanoyl-CoA => TG(a-21:0/15:0/a-17:0) + Coenzyme A; catalysed by Diacylglycerol O-acyltransferase 1 (DGAT1)

Linked pathways:
Glycolysis via Dihydroxyacetone phosphate

Proteins:
Glycerol-3-phosphate dehydrogenase [NAD(+)], cytoplasmic (GPD1, Q5EA88); Dihydroxyacetone phosphate acyltransferase (GNPAT, A4IF87); Lipin 1 (LPIN1, E1BPE8); Diacylglycerol O-acyltransferase 1 (DGAT1, Q8MK44); 1-acyl-sn-glycerol-3-phosphate acyltransferase alpha (AGPAT1, Q95JH2)

Metabolites:
Anteisoheneicosanoyl-CoA; Anteisoheptadecanoyl-CoA; Coenzyme A; DG(a-21:0/15:0/0:0); Dihydroxyacetone phosphate; Glycerol 3-phosphate; Hydrogen Ion; LPA(a-21:0/0:0); NAD; NADH; PA(a-21:0/15:0); Pentadecanoyl-CoA; Phosphate; TG(a-21:0/15:0/a-17:0); Water

References:
PMID 8944226, PMID 16305752, PMID 11860120, PMID 19393038, PMID 11827942, PMID 12077321

Pathway: De Novo Triacylglycerol Biosynthesis TG(a-21:0/15:0/a-17:0) (SMP0110439, PW111482)